Taurine and hypotaurine metabolism in Salmonella enterica subsp enterica serovar Pomona str ATCC 10729
Subsystem of AGORA2 Salmonella enterica subsp enterica serovar Pomona str ATCC 10729, a genome-scale metabolic model of Salmonella enterica subsp enterica serovar Pomona str ATCC 10729, version 2.01. It holds 4 reactions and 8 genes.

- L-cysteate(1-) + H+ -> CO2 + Taurine in the cytosol. 3-Sulfoalanine Carboxy-Lyase (EC 4.1.1.15, 4.1.1.29), encoded by WP_001542850.1 or WP_001278580.1. Rhea 25224; KEGG R01682; MetaNetX MNXR101032.
- 2-Oxoglutarate + Taurine <-> L-glutamate + Sulfoacetaldehyde in the cytosol. Taurine:2-oxoglutarate aminotransferase, encoded by WP_000612084.1.
- L-arginine + Taurine <-> Ornithine + Taurocyamine in the cytosol. L-arginine:taurine amidinotransferase, encoded by SEEPO729_RS06415 or SEEPO729_RS18905 or WP_000130179.1 or SEEPO729_RS21450.
- H2O + Hypotaurine + NAD+ <-> H+ + NADH + Taurine in the cytosol. Hypotaurine:NAD+ Oxidoreductase, encoded by WP_000160772.1. MetaNetX MNXR105333.